Branched-Chain Amino Acid Biosynthesis in Geobacter metallireducens
Subsystem of Geobacter metallireducens GS-15 SEED model (ModelSEED/ProjectNotebooks), a genome-scale metabolic model of Geobacter metallireducens. It holds 14 reactions and 12 genes.

1. 3-Isopropylmalate:NAD+ oxidoreductase (rxn03062), EC 1.1.1.85
   NAD + 3-Isopropylmalate <=> NADH + H+ + 2-isopropyl-3-oxosuccinate  (cytosol)
   Genes: peg.630

2. (R)-2,3-Dihydroxy-3-methylpentanoate:NADP+ oxidoreductase (rxn03435), EC 1.1.1.86
   NADP + 2,3-Dihydroxy-3-methylvalerate <=> NADPH + H+ + (R)-3-Hydroxy-3-methyl-2-oxopentanoate  (cytosol)
   Genes: peg.1940

3. (S)-2-Aceto-2-hydroxybutanoate:NADP+ oxidoreductase (isomerizing) (rxn03436), EC 1.1.1.86
   2-Aceto-2-hydroxybutanoate <=> (R)-3-Hydroxy-3-methyl-2-oxopentanoate  (cytosol)
   Genes: peg.1940

4. 2-Acetolactate methylmutase (rxn02187), EC 5.4.99.3
   ALCTT <=> 2-Oxo-3-hydroxyisovalerate  (cytosol)
   Genes: peg.1940

5. (R)-2,3-Dihydroxy-3-methylbutanoate:NADP+ oxidoreductase (rxn03068), EC 1.1.1.86
   NADP + 2,3-Dihydroxy-isovalerate <=> NADPH + H+ + 2-Oxo-3-hydroxyisovalerate  (cytosol)
   Genes: peg.1940

6. L-threonine ammonia-lyase (rxn00737), EC 4.3.1.19
   L-Threonine => NH3 + 2-Oxobutyrate  (cytosol)
   Genes: peg.3187

7. (S)-2-Aceto-2-hydroxybutanoate pyruvate-lyase (carboxylating) (rxn03194), EC 2.2.1.6
   2-Oxobutyrate + 2-Hydroxyethyl-ThPP <=> TPP + 2-Aceto-2-hydroxybutanoate  (cytosol)
   Genes: peg.1938 and peg.1939

8. pyruvate:thiamin diphosphate acetaldehydetransferase (rxn00011), EC 1.2.4.1
   Pyruvate + TPP + H+ => CO2 + 2-Hydroxyethyl-ThPP  (cytosol)
   Genes: (peg.1938 and peg.1939) or (peg.2731 and peg.2738)

9. 2-Acetolactate pyruvate-lyase (carboxylating) (rxn02185), EC 2.2.1.6
   TPP + ALCTT <=> Pyruvate + 2-Hydroxyethyl-ThPP  (cytosol)
   Genes: peg.1938 and peg.1939

10. 3-Isopropylmalate hydro-lyase (rxn02811), EC 4.2.1.33
   3-Isopropylmalate <=> H2O + 2-Isopropylmaleate  (cytosol)
   Genes: peg.1946 and peg.1947

11. 2-Isopropylmalate hydro-lyase (rxn02789), EC 4.2.1.33
   2-Isopropylmalate <=> H2O + 2-Isopropylmaleate  (cytosol)
   Genes: peg.1946 and peg.1947

12. 2,3-Dihydroxy-3-methylbutanoate hydro-lyase (rxn00898), EC 4.2.1.9
   2,3-Dihydroxy-isovalerate => H2O + 3-Methyl-2-oxobutanoate  (cytosol)
   Genes: peg.1937

13. 3-Carboxy-3-hydroxy-4-methylpentanoate 3-methyl-2-oxobutanoate-lyase (rxn00902), EC 2.3.3.13
   H2O + Acetyl-CoA + 3-Methyl-2-oxobutanoate => CoA + H+ + 2-Isopropylmalate  (cytosol)
   Genes: (peg.1943) or (peg.719)

14. (R)-2,3-Dihydroxy-3-methylpentanoate hydro-lyase (rxn03437), EC 4.2.1.9
   2,3-Dihydroxy-3-methylvalerate => H2O + 3MOP  (cytosol)
   Genes: peg.1937

Genes: peg.1938, peg.1939, peg.2731, peg.2738, peg.1946, peg.1947, peg.630, peg.1943, peg.719, peg.1940, peg.3187, peg.1937